filtered-Reactions.tbl (DriesClose/Validation-PaRMMoSaHN): urea cycle
Organism: an organism or community that the file does not name
3 reactions and 4 genes.

reaction | equation | compartment | EC | gene rule | PMID
rxn00113_c0: Carbon-dioxide:ammonia ligase (ADP-forming,carbamate-phosphorylating) | CO2 + H2O + NH3 + 2 ATP -> 3 H+ + 2 ADP + Phosphate + Carbamoylphosphate | cytosol | 6.3.4.16, 2.7.2.5 | BPNJPA_10590 or BPNJPA_13435 | -
rxn01434_c0: L-Citrulline:L-aspartate ligase (AMP-forming) | ATP + L-Aspartate + Citrulline -> 2 H+ + AMP + PPi + L-Argininosuccinate | cytosol | 6.3.4.5 | BPNJPA_09945 | -
rxn00802_c0: 2-(Nomega-L-arginino)succinate arginine-lyase (fumarate-forming) | L-Argininosuccinate <-> L-Arginine + Fumarate | cytosol | 4.3.2.1 | BPNJPA_05030 | -